Pseudomonas_aeruginosa_PAO1_SEED_model (cdanielmachado/carveme_paper): Chloroalkane and chloroalkene degradation
Organism: Pseudomonas aeruginosa PAO1
3 reactions and 15 genes.
The model file names no subsystems; reactions are grouped by the subsystem or pathway that their identifiers have in BiGG, VMH, KEGG or MetaCyc, so a group may be only a fragment of its pathway.

1. trans-3-Chloro-2-propene-1-ol:NAD+ oxidoreductase, EC 1.1.1.1
   NAD + trans-3-Chloro-2-propene-1-ol <=> NADH + H+ + 3-Chloroallyl aldehyde  (cytosol_0)
   Genes: PA1146 or adhA or PA2275 or PA2119 or adhA or PA2119 or PA5186 or PA4097 or PA2158 or adhC or PA2188 or PA1991 or PA2275

2. cis-3-Chloro-2-propene-1-ol:NAD+ oxidoreductase, EC 1.1.1.1
   NAD + cis-3-Chloro-2-propene-1-ol <=> NADH + H+ + cis-3-Chloroallyl aldehyde  (cytosol_0)
   Genes: PA1991 or PA2275 or PA2158 or adhC or PA2188 or adhA or PA2119 or PA5186 or PA4097 or PA1146 or PA2275 or adhA or PA2119

3. dichloromethane chloride lyase adding H2O chloride hydrolysing formaldehyde forming, EC 4.5.1.3
   H2O + Dichloromethane <=> Formaldehyde + 2 H+ + 2 Cl-  (cytosol_0)
   Genes: PA3734 or cyaB or PA5209 or cyaA or exoY or cyaA

Genes: PA1146, adhA, PA2275, PA2119, PA5186, PA4097, PA2158, adhC, PA2188, PA1991, PA3734, cyaB, PA5209, cyaA, exoY